molybdopterin biosynthesis in an organism or community that the file does not name
Subsystem of bin_026 (David-Lee86/min-com-choc), a genome-scale metabolic model of an organism or community that the file does not name. It holds 6 reactions and 13 genes.

1. GTP 8,9-lyase (cyclic pyranopterin monophosphate-forming)
   S-adenosyl-L-methionine + GTP + a reduced two electron carrier -> (8S)-3',8-cyclo-7,8-dihydroguanosine 5'-triphosphate + L-methionine + 5'-deoxyadenosine + an oxidized electron carrier + H+  (cytosol)
   Genes: (bin_026_contig66_26226_26612_-) or (bin_026_contig66_26579_27214_-)

2. RXN-17809
   (8S)-3',8-cyclo-7,8-dihydroguanosine 5'-triphosphate -> cyclic pyranopterin phosphate + diphosphate  (cytosol)
   Genes: bin_026_contig66_25276_25533_-

3. MPT synthase
   cyclic pyranopterin phosphate + 2 a thiocarboxylated + H2O -> molybdopterin + 2 a small subunit of molybdopterin synthase + 4 H+  (cytosol)

4. ATP:molybdopterin-synthase adenylyltransferase
   a small subunit of molybdopterin synthase + ATP + H+ -> a carboxy-adenylated + diphosphate  (cytosol)
   Genes: bin_026_contig110_4969_5721_-

5. Cnx5 (gene name)
   a carboxy-adenylated + a [molybdopterin synthase sulfurtransferase]-S-sulfanyl-L-cysteine + a reduced two electron carrier -> a thiocarboxylated + a [molybdopterin synthase sulfurtransferase]-L-cysteine + AMP + an oxidized electron carrier + H+  (cytosol)

6. IscS
   L-cysteine + a [molybdopterin synthase sulfurtransferase]-L-cysteine -> L-alanine + a [molybdopterin synthase sulfurtransferase]-S-sulfanyl-L-cysteine  (cytosol)
   Genes: (bin_026_contig191_5283_5525_+) or (bin_026_contig327_8935_9300_+) or (bin_026_contig327_9317_9835_+) or (bin_026_contig443_565_837_-) or (bin_026_contig57_26036_26356_-) or (bin_026_contig57_26377_26523_-) or (bin_026_contig57_25336_26076_-) or (bin_026_contig154_427_1530_-) or (bin_026_contig443_956_1852_-)

Genes: bin_026_contig66_25276_25533_-, bin_026_contig66_26226_26612_-, bin_026_contig66_26579_27214_-, bin_026_contig191_5283_5525_+, bin_026_contig327_8935_9300_+, bin_026_contig327_9317_9835_+, bin_026_contig443_565_837_-, bin_026_contig57_26036_26356_-, bin_026_contig57_26377_26523_-, bin_026_contig57_25336_26076_-, bin_026_contig154_427_1530_-, bin_026_contig443_956_1852_-, bin_026_contig110_4969_5721_-